Microbial metabolism in diverse environments - Agrilutibacter terrestris (part 2 of 2)
KEGG pathway lsx01120
Organism: Agrilutibacter terrestris (Prokaryotes > Bacteria > other Gammaproteobacteria > Agrilutibacter)
Projected from a reference pathway through KEGG orthologs, so not all of it need apply to this organism.

Further reactions
* Oxaloacetate <=> Phosphoenolpyruvate. GTP + Oxaloacetate <=> GDP + Phosphoenolpyruvate + CO2 (R00431, EC 4.1.1.32). Catalysed by phosphoenolpyruvate carboxykinase (GTP): H8B22_03100.
* Oxaloacetate <=> Phosphoenolpyruvate. ITP + Oxaloacetate <=> IDP + Phosphoenolpyruvate + CO2 (R00726, EC 4.1.1.32). Catalysed by phosphoenolpyruvate carboxykinase (GTP): H8B22_03100.
* L-Glutamate <=> L-Glutamine. 2 L-Glutamate + NADP+ <=> L-Glutamine + 2-Oxoglutarate + NADPH + H+ (R00114, EC 1.4.1.13). Catalysed by glutamate synthase (NADPH) large chain: gltB; glutamate synthase (NADPH) small chain: H8B22_07575.
* L-Glutamate <=> 2-Oxoglutarate. L-Glutamate + NAD+ + H2O <=> 2-Oxoglutarate + Ammonia + NADH + H+ (R00243, EC 1.4.1.2). Catalysed by glutamate dehydrogenase: H8B22_00725.
* 2-Oxoglutarate <=> Succinyl-CoA. 2-Oxoglutarate + CoA + NAD+ <=> Succinyl-CoA + CO2 + NADH + H+ (R08549, EC 1.2.1.105). Catalysed by 2-oxoglutarate dehydrogenase E1 component: H8B22_00860; dihydrolipoyl dehydrogenase: lpdA; 2-oxoglutarate dehydrogenase E2 component (dihydrolipoamide succinyltransferase): sucB (H8B22_00865).
* L-Glutamate <=> L-Glutamyl-tRNA(Glu). tRNA(Glu) + L-Glutamate + ATP <=> L-Glutamyl-tRNA(Glu) + Diphosphate + AMP (R05578, EC 6.1.1.17). Catalysed by glutamyl-tRNA synthetase: gltX (H8B22_10715).
* L-Glutamyl-tRNA(Glu) <=> (S)-4-Amino-5-oxopentanoate. L-Glutamyl-tRNA(Glu) + NADPH + H+ <=> (S)-4-Amino-5-oxopentanoate + tRNA(Glu) + NADP+ (R04109, EC 1.2.1.70). Catalysed by glutamyl-tRNA reductase: H8B22_10290.
* (S)-4-Amino-5-oxopentanoate <=> 5-Aminolevulinate. 5-Aminolevulinate <=> (S)-4-Amino-5-oxopentanoate (R02272, EC 5.4.3.8). Catalysed by glutamate-1-semialdehyde 2,1-aminomutase: hemL (H8B22_04705).
* 5-Aminolevulinate <=> Porphobilinogen. 2 5-Aminolevulinate <=> Porphobilinogen + 2 H2O (R00036, EC 4.2.1.24). Catalysed by porphobilinogen synthase: hemB (H8B22_08305).
* Porphobilinogen <=> Hydroxymethylbilane. 4 Porphobilinogen + H2O <=> Hydroxymethylbilane + 4 Ammonia (R00084, EC 2.5.1.61). Catalysed by hydroxymethylbilane synthase: hemC (H8B22_08980).
* Hydroxymethylbilane <=> Uroporphyrinogen III. Hydroxymethylbilane <=> Uroporphyrinogen III + H2O (R03165, EC 4.2.1.75). Catalysed by uroporphyrinogen-III synthase: H8B22_06885.
* Uroporphyrinogen III <=> Precorrin 2. 2 S-Adenosyl-L-methionine + Uroporphyrinogen III <=> 2 S-Adenosyl-L-homocysteine + Precorrin 2 (R03194, EC 2.1.1.107). Catalysed by uroporphyrin-III C-methyltransferase / precorrin-2 dehydrogenase / sirohydrochlorin ferrochelatase: cobA (H8B22_02725); uroporphyrin-III C-methyltransferase: H8B22_06890.
* Precorrin 2 <=> Sirohydrochlorin. Precorrin 2 + NAD+ <=> Sirohydrochlorin + NADH + H+ (R03947, EC 1.3.1.76). Catalysed by uroporphyrin-III C-methyltransferase / precorrin-2 dehydrogenase / sirohydrochlorin ferrochelatase: cobA.
* Isocitrate <=> Glyoxylate. Isocitrate <=> Succinate + Glyoxylate (R00479, EC 4.1.3.1). Catalysed by isocitrate/methylisocitrate lyase: aceA.
* Isocitrate <=> 2-Oxoglutarate. Isocitrate + NAD+ <=> 2-Oxoglutarate + CO2 + NADH + H+ (R00709, EC 1.1.1.41). Catalysed by isocitrate dehydrogenase (NAD+): H8B22_02120.
* 3-Phospho-D-glycerate <=> 3-Phosphonooxypyruvate. 3-Phospho-D-glycerate + NAD+ <=> 3-Phosphonooxypyruvate + NADH + H+ (R01513, EC 1.1.1.95). Catalysed by D-3-phosphoglycerate dehydrogenase / 2-oxoglutarate reductase: H8B22_10670.
* D-Fructose 6-phosphate <=> D-Fructose 1,6-bisphosphate. Diphosphate + D-Fructose 6-phosphate <=> Orthophosphate + D-Fructose 1,6-bisphosphate (R00764, EC 2.7.1.90). Catalysed by ATP-dependent phosphofructokinase / diphosphate-dependent phosphofructokinase: H8B22_04750.
* D-Ribose 5-phosphate <=> 5-Phospho-alpha-D-ribose 1-diphosphate. ATP + D-Ribose 5-phosphate <=> AMP + 5-Phospho-alpha-D-ribose 1-diphosphate (R01049, EC 2.7.6.1). Catalysed by ribose-phosphate pyrophosphokinase: H8B22_10315.
* Hydrogen sulfide + O-Acetyl-L-serine <=> Acetate + L-Cysteine. O-Acetyl-L-serine + Hydrogen sulfide <=> L-Cysteine + Acetate (R00897, EC 2.5.1.47). Catalysed by cysteine synthase: cysK (H8B22_02730).
* L-Serine <=> 5,10-Methylenetetrahydromethanopterin. L-Serine + 5,6,7,8-Tetrahydromethanopterin <=> 5,10-Methylenetetrahydromethanopterin + Glycine + H2O (R09099, EC 2.1.2.1). Catalysed by glycine hydroxymethyltransferase: H8B22_03885.
* 2-Phospho-D-glycerate <=> 3-Phospho-D-glycerate (R01518, EC 5.4.2.12). Catalysed by 2,3-bisphosphoglycerate-independent phosphoglycerate mutase: H8B22_06420.
* alpha-D-Glucose 6-phosphate <=> beta-D-Fructose 6-phosphate (R02740, EC 5.3.1.9). Catalysed by glucose-6-phosphate isomerase: pgi.
* Homogentisate <=> 4-Maleylacetoacetate. Homogentisate + Oxygen <=> 4-Maleylacetoacetate (R02519, EC 1.13.11.5). Catalysed by homogentisate 1,2-dioxygenase: H8B22_04415.
* 4-Maleylacetoacetate <=> 4-Fumarylacetoacetate (R03181, EC 5.2.1.2). Catalysed by maleylacetoacetate isomerase: maiA (H8B22_04255).
* 3-Fumarylpyruvate <=> Fumarate + Pyruvate. 3-Fumarylpyruvate + H2O <=> Fumarate + Pyruvate (R01085, EC 3.7.1.20). Catalysed by fumarylpyruvate hydrolase: H8B22_09795.
* S-(Hydroxymethyl)glutathione <=> S-Formylglutathione. S-(Hydroxymethyl)glutathione + NAD+ <=> S-Formylglutathione + NADH + H+ (R06983, EC 1.1.1.284). Catalysed by S-(hydroxymethyl)glutathione dehydrogenase / alcohol dehydrogenase: H8B22_11235.
* S-Formylglutathione <=> Formate. S-Formylglutathione + H2O <=> Formate + Glutathione (R00527, EC 3.1.2.12). Catalysed by S-formylglutathione hydrolase: fghA (H8B22_11240).
* L-Aspartate 4-semialdehyde <=> (2S,4S)-4-Hydroxy-2,3,4,5-tetrahydrodipicolinate. L-Aspartate 4-semialdehyde + Pyruvate <=> (2S,4S)-4-Hydroxy-2,3,4,5-tetrahydrodipicolinate + H2O (R10147, EC 4.3.3.7). Catalysed by 4-hydroxy-tetrahydrodipicolinate synthase: H8B22_12735.
* 3-Hydroxypimeloyl-CoA <=> 3-Oxopimeloyl-CoA. 3-Hydroxypimeloyl-CoA + NAD+ <=> 3-Oxopimeloyl-CoA + NADH + H+ (R05305, EC 1.1.1.35). Catalysed by 3-hydroxyacyl-CoA dehydrogenase / enoyl-CoA hydratase / 3-hydroxybutyryl-CoA epimerase: H8B22_01820; 3-hydroxyacyl-CoA dehydrogenase: H8B22_14515.
* 3-Oxopimeloyl-CoA <=> Glutaryl-CoA. 3-Oxopimeloyl-CoA + CoA <=> Glutaryl-CoA + Acetyl-CoA (R05586, EC 2.3.1.16). Catalysed by acetyl-CoA acyltransferase: H8B22_14510.
* Ammonia <=> L-Glutamine. ATP + L-Glutamate + Ammonia <=> ADP + Orthophosphate + L-Glutamine (R00253, EC 6.3.1.2). Catalysed by glutamine synthetase: glnA (H8B22_06965).
* Acrylic acid <=> Acrylamide. Acrylic acid + Ammonia <=> Acrylamide + H2O (R05551, EC 3.5.1.4). Catalysed by amidase: H8B22_10565.
* 3'-Phosphoadenylyl sulfate <=> Adenylyl sulfate. 3'-Phosphoadenylyl sulfate + H2O <=> Adenylyl sulfate + Orthophosphate (R00508, EC 3.1.3.7). Catalysed by 3'(2'), 5'-bisphosphate nucleotidase: cysQ (H8B22_03270).
* Sulfite <=> Sulfate. Sulfite + Quinone + H2O <=> Sulfate + Hydroquinone (R11487, EC 1.8.5.6). Catalysed by sulfite dehydrogenase (quinone) subunit SoeB: H8B22_08995; sulfite dehydrogenase (quinone) subunit SoeC: H8B22_08990.
* O-Succinyl-L-homoserine + Hydrogen sulfide <=> L-Homocysteine + Succinate (R01288, EC 2.5.1.48). Catalysed by cystathionine gamma-synthase: H8B22_03010.
* Methanethiol <=> Dimethyl sulfide. S-Adenosyl-L-methionine + Methanethiol <=> S-Adenosyl-L-homocysteine + Dimethyl sulfide (R11546, EC 2.1.1.334). Catalysed by methanethiol S-methyltransferase: H8B22_04980.
* Thiosulfate <=> Sulfite. Thiosulfate + Cyanide ion <=> Sulfite + Thiocyanate (R01931, EC 2.8.1.1). Catalysed by thiosulfate/3-mercaptopyruvate sulfurtransferase: H8B22_12480.
* D-Glucose 1-phosphate <=> UDP-glucose. UTP + D-Glucose 1-phosphate <=> Diphosphate + UDP-glucose (R00289, EC 2.7.7.9). Catalysed by UTP--glucose-1-phosphate uridylyltransferase: galU (H8B22_14495).
* UDP-glucose <=> UDP-glucuronate. UDP-glucose + H2O + 2 NAD+ <=> UDP-glucuronate + 2 NADH + 2 H+ (R00286, EC 1.1.1.22). Catalysed by UDPglucose 6-dehydrogenase: H8B22_00770.
* Ethanol <=> Acetaldehyde. Ethanol + NADP+ <=> Acetaldehyde + NADPH + H+ (R00746, EC 1.1.1.2). Catalysed by alcohol dehydrogenase (NADP+): H8B22_05475.
* Ethanol <=> Acetaldehyde. Ethanol + NAD+ <=> Acetaldehyde + NADH + H+ (R00754, EC 1.1.1.1). Catalysed by S-(hydroxymethyl)glutathione dehydrogenase / alcohol dehydrogenase: H8B22_11235.
* D-Fructose 1-phosphate <=> Glycerone phosphate. D-Fructose 1-phosphate <=> Glycerone phosphate + D-Glyceraldehyde (R02568, EC 4.1.2.13). Catalysed by fructose-bisphosphate aldolase, class I: H8B22_09760.
* beta-D-Glucose <=> beta-D-Glucose 6-phosphate. ATP + beta-D-Glucose <=> ADP + beta-D-Glucose 6-phosphate (R01600, EC 2.7.1.2). Catalysed by glucokinase: H8B22_07635, glk (H8B22_08550).
* alpha-D-Glucose <=> alpha-D-Glucose 6-phosphate. ATP + alpha-D-Glucose <=> ADP + alpha-D-Glucose 6-phosphate (R01786, EC 2.7.1.2). Catalysed by glucokinase: H8B22_07635, glk.
* D-Glucose 1-phosphate <=> alpha-D-Glucose 6-phosphate (R00959, EC 5.4.2.2). Catalysed by phosphomannomutase / phosphoglucomutase: H8B22_06505.
* Benzoyl phosphate <=> Benzoate. Benzoyl phosphate + H2O <=> Benzoate + Orthophosphate (R01421, EC 3.6.1.7). Catalysed by acylphosphatase: H8B22_10240.
* Pyridoxamine <=> Pyridoxal. Pyridoxamine + H2O + Oxygen <=> Pyridoxal + Ammonia + Hydrogen peroxide (R01710, EC 1.4.3.5). Catalysed by pyridoxamine 5'-phosphate oxidase: pdxH (H8B22_02940).
* Pyridoxine <=> Pyridoxal. Pyridoxine + Oxygen <=> Pyridoxal + Hydrogen peroxide (R01711, EC 1.4.3.5). Catalysed by pyridoxamine 5'-phosphate oxidase: pdxH.
* L-Homoserine <=> O-Phospho-L-homoserine. ATP + L-Homoserine <=> ADP + O-Phospho-L-homoserine (R01771, EC 2.7.1.39). Catalysed by homoserine kinase: H8B22_04875.
* O-Phospho-L-homoserine <=> L-Threonine. O-Phospho-L-homoserine + H2O <=> L-Threonine + Orthophosphate (R01466, EC 4.2.3.1). Catalysed by threonine synthase: thrC (H8B22_04880).
* L-Threonine <=> Glycine. L-Threonine <=> Glycine + Acetaldehyde (R00751, EC 4.1.2.48). Catalysed by threonine aldolase: ltaE (H8B22_05610).
* L-Homoserine <=> L-Aspartate 4-semialdehyde. L-Homoserine + NAD+ <=> L-Aspartate 4-semialdehyde + NADH + H+ (R01773, EC 1.1.1.3). Catalysed by homoserine dehydrogenase: H8B22_03005; bifunctional aspartokinase / homoserine dehydrogenase 1: thrA.
* L-Homoserine <=> L-Aspartate 4-semialdehyde. L-Homoserine + NADP+ <=> L-Aspartate 4-semialdehyde + NADPH + H+ (R01775, EC 1.1.1.3). Catalysed by homoserine dehydrogenase: H8B22_03005; bifunctional aspartokinase / homoserine dehydrogenase 1: thrA.
* L-Homoserine <=> O-Succinyl-L-homoserine. Succinyl-CoA + L-Homoserine <=> CoA + O-Succinyl-L-homoserine (R01777, EC 2.3.1.46). Catalysed by homoserine O-acetyltransferase/O-succinyltransferase: H8B22_01120, H8B22_03015.
* N-Succinyl-LL-2,6-diaminoheptanedioate <=> LL-2,6-Diaminoheptanedioate. N-Succinyl-LL-2,6-diaminoheptanedioate + H2O <=> Succinate + LL-2,6-Diaminoheptanedioate (R02734, EC 3.5.1.18). Catalysed by succinyl-diaminopimelate desuccinylase: dapE (H8B22_12340).
* LL-2,6-Diaminoheptanedioate <=> meso-2,6-Diaminoheptanedioate (R02735, EC 5.1.1.7). Catalysed by diaminopimelate epimerase: H8B22_09045.
* meso-2,6-Diaminoheptanedioate <=> L-Lysine. meso-2,6-Diaminoheptanedioate <=> L-Lysine + CO2 (R00451, EC 4.1.1.20). Catalysed by bifunctional diaminopimelate decarboxylase / aspartate kinase: H8B22_02555.
* 3-Hydroxy-3-(4-methylpent-3-en-1-yl)glutaryl-CoA <=> 7-Methyl-3-oxo-6-octenoyl-CoA. 3-Hydroxy-3-(4-methylpent-3-en-1-yl)glutaryl-CoA <=> 7-Methyl-3-oxo-6-octenoyl-CoA + Acetate (R08090, EC 4.1.3.4). Catalysed by hydroxymethylglutaryl-CoA lyase: H8B22_13630.
* 7-Methyl-3-oxo-6-octenoyl-CoA <=> 5-Methylhex-4-enoyl-CoA + Acetyl-CoA. 7-Methyl-3-oxo-6-octenoyl-CoA + CoA <=> 5-Methylhex-4-enoyl-CoA + Acetyl-CoA (R08091, EC 2.3.1.16). Catalysed by acetyl-CoA acyltransferase: H8B22_14510.
* (2E)-5-Methylhexa-2,4-dienoyl-CoA <=> 3-Hydroxy-5-methylhex-4-enoyl-CoA. (2E)-5-Methylhexa-2,4-dienoyl-CoA + H2O <=> 3-Hydroxy-5-methylhex-4-enoyl-CoA (R08093, EC 4.2.1.17). Catalysed by 3-hydroxyacyl-CoA dehydrogenase / enoyl-CoA hydratase / 3-hydroxybutyryl-CoA epimerase: H8B22_01820.
* 3-Hydroxy-5-methylhex-4-enoyl-CoA <=> 5-Methyl-3-oxo-4-hexenoyl-CoA. 3-Hydroxy-5-methylhex-4-enoyl-CoA + NAD+ <=> 5-Methyl-3-oxo-4-hexenoyl-CoA + NADH + H+ (R08094, EC 1.1.1.35). Catalysed by 3-hydroxyacyl-CoA dehydrogenase / enoyl-CoA hydratase / 3-hydroxybutyryl-CoA epimerase: H8B22_01820.
* 5-Methyl-3-oxo-4-hexenoyl-CoA <=> 3-Methylcrotonyl-CoA. 5-Methyl-3-oxo-4-hexenoyl-CoA + CoA <=> 3-Methylcrotonyl-CoA + Acetyl-CoA (R08095, EC 2.3.1.16). Catalysed by acetyl-CoA acyltransferase: H8B22_14510.
* O-Phospho-L-serine <=> 3-Phosphonooxypyruvate. O-Phospho-L-serine + 2-Oxoglutarate <=> 3-Phosphonooxypyruvate + L-Glutamate (R04173, EC 2.6.1.52). Catalysed by phosphoserine aminotransferase: serC (H8B22_14295).
* 2,3,4,5-Tetrahydrodipicolinate <=> (2S,4S)-4-Hydroxy-2,3,4,5-tetrahydrodipicolinate. 2,3,4,5-Tetrahydrodipicolinate + NAD+ + H2O <=> (2S,4S)-4-Hydroxy-2,3,4,5-tetrahydrodipicolinate + NADH + H+ (R04198, EC 1.17.1.8). Catalysed by 4-hydroxy-tetrahydrodipicolinate reductase: H8B22_00320.
* 2,3,4,5-Tetrahydrodipicolinate <=> (2S,4S)-4-Hydroxy-2,3,4,5-tetrahydrodipicolinate. 2,3,4,5-Tetrahydrodipicolinate + NADP+ + H2O <=> (2S,4S)-4-Hydroxy-2,3,4,5-tetrahydrodipicolinate + NADPH + H+ (R04199, EC 1.17.1.8). Catalysed by 4-hydroxy-tetrahydrodipicolinate reductase: H8B22_00320.
* Protoanemonin <=> cis-Acetylacrylate. Protoanemonin + H2O <=> cis-Acetylacrylate (R05510, EC 3.1.1.45). Catalysed by carboxymethylenebutenolidase: H8B22_12900, H8B22_13960.
* 2,3,4,5-Tetrahydrodipicolinate <=> N-Succinyl-2-L-amino-6-oxoheptanedioate. Succinyl-CoA + 2,3,4,5-Tetrahydrodipicolinate + H2O <=> CoA + N-Succinyl-2-L-amino-6-oxoheptanedioate (R04365, EC 2.3.1.117). Catalysed by 2,3,4,5-tetrahydropyridine-2,6-dicarboxylate N-succinyltransferase: dapD (H8B22_12330).
* N-Succinyl-LL-2,6-diaminoheptanedioate <=> N-Succinyl-2-L-amino-6-oxoheptanedioate. N-Succinyl-LL-2,6-diaminoheptanedioate + 2-Oxoglutarate <=> N-Succinyl-2-L-amino-6-oxoheptanedioate + L-Glutamate (R04475, EC 2.6.1.17). Catalysed by acetylornithine/N-succinyldiaminopimelate aminotransferase: H8B22_04710.
* cis-4-Carboxymethylenebut-2-en-4-olide <=> 2-Maleylacetate. cis-4-Carboxymethylenebut-2-en-4-olide + H2O <=> 2-Maleylacetate (R03893, EC 3.1.1.45). Catalysed by carboxymethylenebutenolidase: H8B22_12900, H8B22_13960.
* trans-3-Chloro-2-propene-1-ol <=> trans-3-Chloroallyl aldehyde. trans-3-Chloro-2-propene-1-ol + NAD+ <=> trans-3-Chloroallyl aldehyde + NADH + H+ (R05233, EC 1.1.1.1). Catalysed by S-(hydroxymethyl)glutathione dehydrogenase / alcohol dehydrogenase: H8B22_11235.
* cis-3-Chloro-2-propene-1-ol <=> cis-3-Chloroallyl aldehyde. cis-3-Chloro-2-propene-1-ol + NAD+ <=> cis-3-Chloroallyl aldehyde + NADH + H+ (R05234, EC 1.1.1.1). Catalysed by S-(hydroxymethyl)glutathione dehydrogenase / alcohol dehydrogenase: H8B22_11235.
* Benzoylacetyl-CoA <=> Benzoyl-CoA. Benzoylacetyl-CoA + CoA <=> Benzoyl-CoA + Acetyl-CoA (R05506, EC 2.3.1.16). Catalysed by acetyl-CoA acyltransferase: H8B22_14510.
* Phenylpropanoate <=> cis-3-(Carboxy-ethyl)-3,5-cyclo-hexadiene-1,2-diol. Phenylpropanoate + Oxygen + NADH + H+ <=> cis-3-(Carboxy-ethyl)-3,5-cyclo-hexadiene-1,2-diol + NAD+ (R06782, EC 1.14.12.19). Catalysed by 3-phenylpropionate/trans-cinnamate dioxygenase ferredoxin component: H8B22_02660.
* cis-2-Chloro-4-carboxymethylenebut-2-en-1,4-olide <=> 2-Chloromaleylacetate. cis-2-Chloro-4-carboxymethylenebut-2-en-1,4-olide + H2O <=> 2-Chloromaleylacetate (R05511, EC 3.1.1.45). Catalysed by carboxymethylenebutenolidase: H8B22_12900, H8B22_13960.
* trans-4-Carboxymethylenebut-2-en-4-olide <=> 2-Maleylacetate. trans-4-Carboxymethylenebut-2-en-4-olide + H2O <=> 2-Maleylacetate (R06838, EC 3.1.1.45). Catalysed by carboxymethylenebutenolidase: H8B22_12900, H8B22_13960.
* 2,5-Dichloro-carboxymethylenebut-2-en-4-olide <=> 2,5-Dichloro-4-oxohex-2-enedioate. 2,5-Dichloro-carboxymethylenebut-2-en-4-olide + H2O <=> 2,5-Dichloro-4-oxohex-2-enedioate (R06835, EC 3.1.1.45). Catalysed by carboxymethylenebutenolidase: H8B22_12900, H8B22_13960.
* 1-Hydroxymethylnaphthalene <=> 1-Naphthaldehyde. 1-Hydroxymethylnaphthalene + NAD+ <=> 1-Naphthaldehyde + NADH + H+ (R06917, EC 1.1.1.1). Catalysed by S-(hydroxymethyl)glutathione dehydrogenase / alcohol dehydrogenase: H8B22_11235.
* (2-Naphthyl)methanol <=> 2-Naphthaldehyde. (2-Naphthyl)methanol + NAD+ <=> 2-Naphthaldehyde + NADH + H+ (R06927, EC 1.1.1.1). Catalysed by S-(hydroxymethyl)glutathione dehydrogenase / alcohol dehydrogenase: H8B22_11235.
* 2-Phenylacetamide <=> Phenylacetic acid. 2-Phenylacetamide + H2O <=> Phenylacetic acid + Ammonia (R02540, EC 3.5.1.4). Catalysed by amidase: H8B22_10565.
* Benzamide <=> Benzoate. Benzamide + H2O <=> Benzoate + Ammonia (R05590, EC 3.5.1.4). Catalysed by amidase: H8B22_10565.
* Links (R)-(+)-Citronellal and Citronellate. (R)-(+)-Citronellal + NAD+ + H2O <=> Citronellate + NADH + H+ (R08087, EC 1.2.1.-). Catalysed by citronellol/citronellal dehydrogenase: H8B22_04720.
* Links (S)-(-)-Citronellal and Citronellate. (S)-(-)-Citronellal + NAD+ + H2O <=> Citronellate + NADH + H+ (R08096, EC 1.2.1.-). Catalysed by citronellol/citronellal dehydrogenase: H8B22_04720.
* 5-Fluoromuconolactone <=> 2-Maleylacetate. 5-Fluoromuconolactone + H2O <=> 2-Maleylacetate + Hydrofluoric acid (R08120, EC 3.1.1.45). Catalysed by carboxymethylenebutenolidase: H8B22_12900, H8B22_13960.
* 4-Fluoromuconolactone <=> 2-Maleylacetate. 4-Fluoromuconolactone + H2O <=> 2-Maleylacetate + Hydrofluoric acid (R08121, EC 3.1.1.45). Catalysed by carboxymethylenebutenolidase: H8B22_12900, H8B22_13960.
* 2,3,5-Trichlorodienelactone <=> 2,3,5-Trichloromaleylacetate. 2,3,5-Trichlorodienelactone + H2O <=> 2,3,5-Trichloromaleylacetate (R09136, EC 3.1.1.45). Catalysed by carboxymethylenebutenolidase: H8B22_12900, H8B22_13960.
* 3-Chloro-2-methyldienelactone <=> 3-Chloro-2-methylmaleylacetate. 3-Chloro-2-methyldienelactone + H2O <=> 3-Chloro-2-methylmaleylacetate (R09220, EC 3.1.1.45). Catalysed by carboxymethylenebutenolidase: H8B22_12900, H8B22_13960.
* 2-Chloro-5-methyl-cis-dienelactone <=> 2-Chloro-5-methylmaleylacetate. 2-Chloro-5-methyl-cis-dienelactone + H2O <=> 2-Chloro-5-methylmaleylacetate (R09222, EC 3.1.1.45). Catalysed by carboxymethylenebutenolidase: H8B22_12900, H8B22_13960.
* Links beta-Citronellol and (R)-(+)-Citronellal. beta-Citronellol + NAD+ <=> (R)-(+)-Citronellal + NADH + H+ (R10125, EC 1.1.1.-). Catalysed by citronellol/citronellal dehydrogenase: H8B22_04720.
* Links (-)-Citronellol and (S)-(-)-Citronellal. (-)-Citronellol + NAD+ <=> (S)-(-)-Citronellal + NADH + H+ (R10126, EC 1.1.1.-). Catalysed by citronellol/citronellal dehydrogenase: H8B22_04720.
* 3,24-Dioxocholest-4-en-26-oyl-CoA <=> 3-Oxochol-4-en-24-oyl-CoA. 3,24-Dioxocholest-4-en-26-oyl-CoA + CoA <=> 3-Oxochol-4-en-24-oyl-CoA + Propanoyl-CoA (R13467, EC 2.3.1.16). Catalysed by acetyl-CoA acyltransferase: H8B22_14510.
* 3,22-Dioxochol-4-en-24-oyl-CoA <=> 3-Oxopregnene-20-carboxyl-CoA. 3,22-Dioxochol-4-en-24-oyl-CoA + CoA <=> 3-Oxopregnene-20-carboxyl-CoA + Acetyl-CoA (R13471, EC 2.3.1.16). Catalysed by acetyl-CoA acyltransferase: H8B22_14510.
* 3-[(3aS,4S,5R,7aS)-5-Hydroxy-7a-methyl-1-oxooctahydro-1H-inden-4-yl]-3-oxopropanoyl-CoA <=> (3aS,4S,5R,7aS)-5-Hydroxy-7a-methyl-1-oxooctahydro-1H-indene-4-carboxyl-CoA + Acetyl-CoA. 3-[(3aS,4S,5R,7aS)-5-Hydroxy-7a-methyl-1-oxooctahydro-1H-inden-4-yl]-3-oxopropanoyl-CoA + CoA <=> (3aS,4S,5R,7aS)-5-Hydroxy-7a-methyl-1-oxooctahydro-1H-indene-4-carboxyl-CoA + Acetyl-CoA (R13479, EC 2.3.1.16). Catalysed by acetyl-CoA acyltransferase: H8B22_14510.
* 9-Carboxy-6-methyl-3,7-dioxononanoyl-CoA <=> 7-Carboxy-4-methyl-5-oxoheptanoyl-CoA. 9-Carboxy-6-methyl-3,7-dioxononanoyl-CoA + CoA <=> 7-Carboxy-4-methyl-5-oxoheptanoyl-CoA + Acetyl-CoA (R13483, EC 2.3.1.16). Catalysed by acetyl-CoA acyltransferase: H8B22_14510.

Modules complete in this genome
* Pentose phosphate pathway, non-oxidative phase, fructose-6P => ribose-5P (M00007)
* Entner-Doudoroff pathway, glucose-6P => glyceraldehyde-3P + pyruvate (M00008)
* Assimilatory sulfate reduction, sulfate => H2S (M00176)
* CAM (Crassulacean acid metabolism), dark (M00168)
* Methylcitrate cycle (M00982)
